EMBL GEMs Campylobacter sputorum bv faecalis CCUG 20703: Vitamins and Cofactor Biosynthesis
Organism: Campylobacter sputorum bv faecalis CCUG 20703
5 reactions and 3 genes.
The model file names no subsystems; reactions are grouped by the subsystem or pathway that their identifiers have in BiGG, VMH, KEGG or MetaCyc, so a group may be only a fragment of its pathway.

1. Acyl Carrier Protein Synthase (ACPS), EC 3.6.1.-
   CoA + H2O => 2 H+ + Pantetheine 4'-phosphate + Adenosine 3',5'-bisphosphate  (cytosol)
   Genes: WP_089188361.1

2. Hydroxymethylpyrimidine kinase (CTP) (HMPK2)
   4-Amino-5-hydroxymethyl-2-methylpyrimidine + CTP => 4-Amino-2-methyl-5-phosphomethylpyrimidine + CDP + H+  (cytosol)
   Genes: WP_089188542.1

3. Hydroxymethylpyrimidine kinase (UTP) (HMPK3)
   4-Amino-5-hydroxymethyl-2-methylpyrimidine + UTP => 4-Amino-2-methyl-5-phosphomethylpyrimidine + H+ + UDP  (cytosol)
   Genes: WP_089188542.1

4. Hydroxymethylpyrimidine kinase (GTP) (HMPK4)
   4-Amino-5-hydroxymethyl-2-methylpyrimidine + GTP => 4-Amino-2-methyl-5-phosphomethylpyrimidine + GDP + H+  (cytosol)
   Genes: WP_089188542.1

5. Phosphopantothenate-cysteine ligase (PPNCL), EC 6.3.2.5
   D-4'-Phosphopantothenate + CTP + L-Cysteine => N-((R)-4-Phosphopantothenoyl)-L-cysteine + CDP + H+ + Phosphate  (cytosol)
   Genes: WP_089188095.1